# Metabolic pathways - Rodentibacter caecimuris (part 3 of 6)
KEGG pathway rhey01100
Organism: Rodentibacter caecimuris (Prokaryotes > Bacteria > other Gammaproteobacteria > Rodentibacter)
Genes are placed on KEGG's reference pathway by orthology. The organism may not use every step.

[Molybdenum cofactor biosynthesis, GTP => molybdenum cofactor (module M00880, complete in this genome)]
(1) GTP <=> (8S)-3',8-Cyclo-7,8-dihydroguanosine 5'-triphosphate. GTP + S-Adenosyl-L-methionine + Reduced acceptor <=> (8S)-3',8-Cyclo-7,8-dihydroguanosine 5'-triphosphate + 5'-Deoxyadenosine + L-Methionine + Acceptor (R09394, EC 4.1.99.22). Catalysed by GTP 3',8-cyclase: moaA (FEE42_02005).
(2) (8S)-3',8-Cyclo-7,8-dihydroguanosine 5'-triphosphate <=> Precursor Z. (8S)-3',8-Cyclo-7,8-dihydroguanosine 5'-triphosphate + H2O <=> Precursor Z + Diphosphate (R11372, EC 4.6.1.17). Catalysed by cyclic pyranopterin monophosphate synthase: moaC (FEE42_02000).
(3) Precursor Z <=> Molybdopterin. Precursor Z + 2 Thiocarboxy-[sulfur-carrier protein] <=> Molybdopterin + 2 Sulfur-carrier protein (R09395, EC 2.8.1.12). Catalysed by molybdopterin synthase catalytic subunit: moaE (FEE42_01990).
(4) Molybdopterin <=> Adenylated molybdopterin. ATP + Molybdopterin <=> Diphosphate + Adenylated molybdopterin (R09726, EC 2.7.7.75). Catalysed by molybdopterin adenylyltransferase: FEE42_06295.
(5) Adenylated molybdopterin <=> Molybdoenzyme molybdenum cofactor. Adenylated molybdopterin + Molybdate <=> Molybdoenzyme molybdenum cofactor + AMP + H2O (R09735, EC 2.10.1.1). Catalysed by molybdopterin molybdotransferase: moeA (FEE42_03245).

[Adenine ribonucleotide biosynthesis, IMP => ADP,ATP (module M00049, complete in this genome)]
(1) IMP <=> N6-(1,2-Dicarboxyethyl)-AMP. GTP + IMP + L-Aspartate <=> GDP + Orthophosphate + N6-(1,2-Dicarboxyethyl)-AMP (R01135, EC 6.3.4.4). Catalysed by adenylosuccinate synthase: purA (FEE42_00460).
(2) N6-(1,2-Dicarboxyethyl)-AMP <=> AMP. N6-(1,2-Dicarboxyethyl)-AMP <=> Fumarate + AMP (R01083, EC 4.3.2.2). Catalysed by adenylosuccinate lyase: purB.
(3) AMP <=> ADP. ATP + AMP <=> 2 ADP (R00127, EC 2.7.4.3). Catalysed by adenylate kinase: FEE42_10885.
(4) ADP <=> ATP. ATP + NDP <=> ADP + Nucleoside triphosphate (R00331, EC 2.7.4.6). Catalysed by nucleoside-diphosphate kinase: FEE42_11210.

[CMP-KDO biosynthesis, ribulose-5P => CMP-KDO (module M00063, complete in this genome)]
(1) D-Ribulose 5-phosphate <=> D-Arabinose 5-phosphate. D-Arabinose 5-phosphate <=> D-Ribulose 5-phosphate (R01530, EC 5.3.1.13). Catalysed by arabinose-5-phosphate isomerase: FEE42_02380.
(2) D-Arabinose 5-phosphate <=> 3-Deoxy-D-manno-octulosonate 8-phosphate. 3-Deoxy-D-manno-octulosonate 8-phosphate + Orthophosphate <=> Phosphoenolpyruvate + D-Arabinose 5-phosphate + H2O (R03254, EC 2.5.1.55). Catalysed by 2-dehydro-3-deoxyphosphooctonate aldolase (KDO 8-P synthase): kdsA (FEE42_01195).
(3) 3-Deoxy-D-manno-octulosonate 8-phosphate <=> 3-Deoxy-D-manno-octulosonate. 3-Deoxy-D-manno-octulosonate 8-phosphate + H2O <=> 3-Deoxy-D-manno-octulosonate + Orthophosphate (R03350, EC 3.1.3.45). Catalysed by 3-deoxy-D-manno-octulosonate 8-phosphate phosphatase (KDO 8-P phosphatase): FEE42_02385.
(4) 3-Deoxy-D-manno-octulosonate <=> CMP-3-deoxy-D-manno-octulosonate. CTP + 3-Deoxy-D-manno-octulosonate <=> Diphosphate + CMP-3-deoxy-D-manno-octulosonate (R03351, EC 2.7.7.38). Catalysed by 3-deoxy-manno-octulosonate cytidylyltransferase (CMP-KDO synthetase): kdsB (FEE42_00210).

[Galactose degradation, Leloir pathway, galactose => alpha-D-glucose-1P (module M00632, complete in this genome)]
(1) D-Galactose <=> alpha-D-Galactose (R10619, EC 5.1.3.3). Catalysed by aldose 1-epimerase: galM (FEE42_03890).
(2) alpha-D-Galactose <=> alpha-D-Galactose 1-phosphate. ATP + alpha-D-Galactose <=> ADP + alpha-D-Galactose 1-phosphate (R01092, EC 2.7.1.6). Catalysed by galactokinase: galK (FEE42_03895).
(3) alpha-D-Galactose 1-phosphate + UDP-glucose <=> UDP-alpha-D-galactose + D-Glucose 1-phosphate. UDP-glucose + alpha-D-Galactose 1-phosphate <=> D-Glucose 1-phosphate + UDP-alpha-D-galactose (R00955, EC 2.7.7.12). Catalysed by UDPglucose--hexose-1-phosphate uridylyltransferase: galT (FEE42_03900).
(4) UDP-alpha-D-galactose <=> UDP-glucose. UDP-glucose <=> UDP-alpha-D-galactose (R00291, EC 5.1.3.2). Catalysed by UDP-glucose 4-epimerase: galE (FEE42_10905).

[Leucine biosynthesis, 2-oxoisovalerate => 2-oxoisocaproate (module M00432, complete in this genome)]
(1) 3-Methyl-2-oxobutanoic acid + Acetyl-CoA <=> alpha-Isopropylmalate. alpha-Isopropylmalate + CoA <=> Acetyl-CoA + 3-Methyl-2-oxobutanoic acid + H2O (R01213, EC 2.3.3.13). Catalysed by 2-isopropylmalate synthase: leuA (FEE42_10810).
(2) alpha-Isopropylmalate => (2R,3S)-3-Isopropylmalate. alpha-Isopropylmalate <=> 2-Isopropylmaleate + H2O (R03968, EC 4.2.1.33). Catalysed by 3-isopropylmalate/(R)-2-methylmalate dehydratase large subunit: leuC (FEE42_10795); 3-isopropylmalate/(R)-2-methylmalate dehydratase small subunit: leuD (FEE42_10790). Then: (2R,3S)-3-Isopropylmalate <=> 2-Isopropylmaleate + H2O (R04001, EC 4.2.1.33). Catalysed by 3-isopropylmalate/(R)-2-methylmalate dehydratase large subunit: leuC; 3-isopropylmalate/(R)-2-methylmalate dehydratase small subunit: leuD.
(3) (2R,3S)-3-Isopropylmalate <=> 4-Methyl-2-oxopentanoate. (2R,3S)-3-Isopropylmalate + NAD+ <=> (2S)-2-Isopropyl-3-oxosuccinate + NADH + H+ (R04426, EC 1.1.1.85). Catalysed by 3-isopropylmalate dehydrogenase: leuB (FEE42_10800). Then: 4-Methyl-2-oxopentanoate + CO2 <=> (2S)-2-Isopropyl-3-oxosuccinate (R01652). Non-enzymatic.

[Fatty acid biosynthesis, initiation (module M00082, complete in this genome)]
(1) Acetyl-CoA <=> Malonyl-CoA. ATP + Acetyl-CoA + HCO3- <=> ADP + Orthophosphate + Malonyl-CoA (R00742, EC 6.4.1.2). Catalysed by acetyl-CoA carboxylase, biotin carboxylase subunit: accC (FEE42_05910); acetyl-CoA carboxylase carboxyl transferase subunit alpha: accA (FEE42_04750); acetyl-CoA carboxylase carboxyl transferase subunit beta: accD (FEE42_01030); acetyl-CoA carboxylase biotin carboxyl carrier protein: FEE42_05915.
(2) Malonyl-CoA <=> Malonyl-[acyl-carrier protein]. Malonyl-CoA + Acyl-carrier protein <=> CoA + Malonyl-[acyl-carrier protein] (R01626, EC 2.3.1.39). Catalysed by [acyl-carrier-protein] S-malonyltransferase: fabD (FEE42_10855).
(3) From the substrate of step 1: Acetyl-CoA <=> Acetyl-[acyl-carrier protein]. Reaction R01624. No gene is listed for this step.
(4) Acetyl-[acyl-carrier protein] + Malonyl-[acyl-carrier protein] <=> Acetoacetyl-[acp]. Reaction R04355 (FEE42_07200, FEE42_07225, fabB, FEE42_07210), as in step 1 of module M00083.
Alternative to steps 3-4: Acetyl-CoA + Malonyl-[acyl-carrier protein] <=> Acetoacetyl-[acp]. Acetyl-CoA + Malonyl-[acyl-carrier protein] <=> Acetoacetyl-[acp] + CoA + CO2 (R10707, EC 2.3.1.180). Catalysed by 3-oxoacyl-[acyl-carrier-protein] synthase III: FEE42_07145, FEE42_10850.

[Glycogen biosynthesis, glucose-1P => glycogen/starch (module M00854, complete in this genome)]
(1) D-Glucose 1-phosphate <=> UDP-glucose. UTP + D-Glucose 1-phosphate <=> Diphosphate + UDP-glucose (R00289, EC 2.7.7.9). Catalysed by UTP--glucose-1-phosphate uridylyltransferase: galU (FEE42_06765).
(2) UDP-glucose <=> Amylose. Reaction R00292. No gene is listed for this step.
(3) From the substrate of step 1: D-Glucose 1-phosphate <=> ADP-glucose. ATP + D-Glucose 1-phosphate <=> Diphosphate + ADP-glucose (R00948, EC 2.7.7.27). Catalysed by glucose-1-phosphate adenylyltransferase: glgC (FEE42_05465).
(4) ADP-glucose <=> Amylose. ADP-glucose + Amylose <=> ADP + Amylose (R02421, EC 2.4.1.21). Catalysed by starch synthase: glgA (FEE42_05460).
(5) Amylose <=> Starch (R02110, EC 2.4.1.18). Catalysed by 1,4-alpha-glucan branching enzyme: glgB (FEE42_05475).

[Lipoic acid biosynthesis, plants and bacteria, octanoyl-ACP => dihydrolipoyl-E2/H (module M00881, complete in this genome)]
(1) Octanoyl-[acp] <=> [Lipoyl-carrier protein E2]-N6-octanoyl-L-lysine. Octanoyl-[acp] + Lipoyl-carrier protein E2 <=> [Lipoyl-carrier protein E2]-N6-octanoyl-L-lysine + Acyl-carrier protein (R12427, EC 2.3.1.181). Catalysed by lipoyl(octanoyl) transferase: lipB (FEE42_10965).
(2) [Lipoyl-carrier protein E2]-N6-octanoyl-L-lysine <=> Enzyme N6-(dihydrolipoyl)lysine. [Lipoyl-carrier protein E2]-N6-octanoyl-L-lysine + [Fe-S] cluster scaffold protein carrying a [4Fe-4S]2+ cluster + 2 S-Adenosyl-L-methionine + 2 Reduced [2Fe-2S] ferredoxin + 8 H+ <=> Enzyme N6-(dihydrolipoyl)lysine + [Fe-S] cluster scaffold protein + 2 Hydrogen sulfide + 4 Fe2+ + 2 L-Methionine + 2 5'-Deoxyadenosine + 2 Oxidized [2Fe-2S] ferredoxin (R12423, EC 2.8.1.8). Catalysed by lipoyl synthase: lipA (FEE42_10970).
(3) From the substrate of step 1: Octanoyl-[acp] <=> [Glycine cleavage system H]-N6-octanoyl-L-lysine. Octanoyl-[acp] + Glycine cleavage system H <=> [Glycine cleavage system H]-N6-octanoyl-L-lysine + Acyl-carrier protein (R12428, EC 2.3.1.181). Catalysed by lipoyl(octanoyl) transferase: lipB.
(4) [Glycine cleavage system H]-N6-octanoyl-L-lysine <=> Dihydrolipoylprotein. [Glycine cleavage system H]-N6-octanoyl-L-lysine + [Fe-S] cluster scaffold protein carrying a [4Fe-4S]2+ cluster + 2 S-Adenosyl-L-methionine + 2 Reduced [2Fe-2S] ferredoxin + 8 H+ <=> Dihydrolipoylprotein + [Fe-S] cluster scaffold protein + 2 Hydrogen sulfide + 4 Fe2+ + 2 L-Methionine + 2 5'-Deoxyadenosine + 2 Oxidized [2Fe-2S] ferredoxin (R12424, EC 2.8.1.8). Catalysed by lipoyl synthase: lipA.

[Thiamine salvage pathway, HMP/HET => TMP (module M00899, complete in this genome)]
(1) 5-(2-Hydroxyethyl)-4-methylthiazole <=> 4-Methyl-5-(2-phosphooxyethyl)thiazole. ATP + 5-(2-Hydroxyethyl)-4-methylthiazole <=> ADP + 4-Methyl-5-(2-phosphooxyethyl)thiazole (R04448, EC 2.7.1.50). Catalysed by hydroxyethylthiazole kinase: thiM (FEE42_00980).
(2) New starting compound: 4-Amino-5-hydroxymethyl-2-methylpyrimidine <=> 4-Amino-2-methyl-5-(phosphooxymethyl)pyrimidine. ATP + 4-Amino-5-hydroxymethyl-2-methylpyrimidine <=> ADP + 4-Amino-2-methyl-5-(phosphooxymethyl)pyrimidine (R03471, EC 2.7.1.49). Catalysed by hydroxymethylpyrimidine/phosphomethylpyrimidine kinase: thiD (FEE42_00985).
(3) 4-Amino-2-methyl-5-(phosphooxymethyl)pyrimidine <=> 4-Amino-5-hydroxymethyl-2-methylpyrimidine diphosphate. ATP + 4-Amino-2-methyl-5-(phosphooxymethyl)pyrimidine <=> ADP + 4-Amino-5-hydroxymethyl-2-methylpyrimidine diphosphate (R04509, EC 2.7.4.7). Catalysed by hydroxymethylpyrimidine/phosphomethylpyrimidine kinase: thiD.
(4) 4-Amino-5-hydroxymethyl-2-methylpyrimidine diphosphate + 4-Methyl-5-(2-phosphooxyethyl)thiazole <=> Thiamin monophosphate. 4-Amino-5-hydroxymethyl-2-methylpyrimidine diphosphate + 4-Methyl-5-(2-phosphooxyethyl)thiazole <=> Diphosphate + Thiamin monophosphate (R03223, EC 2.5.1.3). Catalysed by thiamine-phosphate pyrophosphorylase: FEE42_00990.

[Serine biosynthesis, glycerate-3P => serine (module M00020, complete in this genome)]
(1) 3-Phospho-D-glycerate <=> 3-Phosphonooxypyruvate. 3-Phospho-D-glycerate + NAD+ <=> 3-Phosphonooxypyruvate + NADH + H+ (R01513, EC 1.1.1.95). Catalysed by D-3-phosphoglycerate dehydrogenase / 2-oxoglutarate reductase: serA (FEE42_07040).
(2) 3-Phosphonooxypyruvate <=> O-Phospho-L-serine. O-Phospho-L-serine + 2-Oxoglutarate <=> 3-Phosphonooxypyruvate + L-Glutamate (R04173, EC 2.6.1.52). Catalysed by phosphoserine aminotransferase: serC (FEE42_00160).
(3) O-Phospho-L-serine <=> L-Serine. O-Phospho-L-serine + H2O <=> L-Serine + Orthophosphate (R00582, EC 3.1.3.3). Catalysed by phosphoserine phosphatase: FEE42_11050.

[Proline biosynthesis, glutamate => proline (module M00015, complete in this genome)]
(1) L-Glutamate <=> L-Glutamyl 5-phosphate. ATP + L-Glutamate <=> ADP + L-Glutamyl 5-phosphate (R00239, EC 2.7.2.11). Catalysed by glutamate 5-kinase: proB (FEE42_06130).
(2) L-Glutamyl 5-phosphate <=> L-Glutamate 5-semialdehyde. L-Glutamate 5-semialdehyde + Orthophosphate + NADP+ <=> L-Glutamyl 5-phosphate + NADPH + H+ (R03313, EC 1.2.1.41). Catalysed by glutamate-5-semialdehyde dehydrogenase: proA (FEE42_00095).
(3) L-Glutamate 5-semialdehyde <=> (S)-1-Pyrroline-5-carboxylate. L-Glutamate 5-semialdehyde <=> (S)-1-Pyrroline-5-carboxylate + H2O (R03314). Non-enzymatic.
(4) (S)-1-Pyrroline-5-carboxylate <=> L-Proline. L-Proline + NADP+ <=> (S)-1-Pyrroline-5-carboxylate + NADPH + H+ (R01251, EC 1.5.1.2). Catalysed by pyrroline-5-carboxylate reductase: FEE42_09250.

[Phosphatidylethanolamine (PE) biosynthesis, PA => PS => PE (module M00093, complete in this genome)]
(1) Phosphatidate <=> CDP-diacylglycerol. CTP + Phosphatidate <=> Diphosphate + CDP-diacylglycerol (R01799, EC 2.7.7.41). Catalysed by phosphatidate cytidylyltransferase: FEE42_06345, FEE42_10125.
(2) CDP-diacylglycerol <=> Phosphatidylserine. CDP-diacylglycerol + L-Serine <=> CMP + Phosphatidylserine (R01800, EC 2.7.8.8). Catalysed by CDP-diacylglycerol---serine O-phosphatidyltransferase: pssA (FEE42_09755).
(3) Phosphatidylserine <=> Phosphatidylethanolamine. Phosphatidylserine <=> Phosphatidylethanolamine + CO2 (R02055, EC 4.1.1.65). Catalysed by phosphatidylserine decarboxylase: psd (FEE42_06110).

[Arginine biosynthesis, ornithine => arginine (module M00844, complete in this genome)]
(1) Carbamoyl phosphate + L-Ornithine <=> L-Citrulline. Carbamoyl phosphate + L-Ornithine <=> Orthophosphate + L-Citrulline (R01398, EC 2.1.3.3). Catalysed by ornithine carbamoyltransferase: FEE42_11265.
(2) L-Citrulline + L-Aspartate <=> N-(L-Arginino)succinate. ATP + L-Citrulline + L-Aspartate <=> AMP + Diphosphate + N-(L-Arginino)succinate (R01954, EC 6.3.4.5). Catalysed by argininosuccinate synthase: argG (FEE42_11390).
(3) N-(L-Arginino)succinate <=> L-Arginine + Fumarate. N-(L-Arginino)succinate <=> Fumarate + L-Arginine (R01086, EC 4.3.2.1). Catalysed by argininosuccinate lyase: argH (FEE42_11015).

[Kanosamine biosynthesis, glucose-6P => kanosamine (module M00877, complete in this genome)]
(1) D-Glucose 6-phosphate <=> 3-Dehydro-D-glucose 6-phosphate. D-Glucose 6-phosphate + NAD+ <=> 3-Dehydro-D-glucose 6-phosphate + NADH + H+ (R10519, EC 1.1.1.361). Catalysed by glucose-6-phosphate 3-dehydrogenase: FEE42_05000.
(2) 3-Dehydro-D-glucose 6-phosphate <=> Kanosamine 6-phosphate. Kanosamine 6-phosphate + 2-Oxoglutarate <=> 3-Dehydro-D-glucose 6-phosphate + L-Glutamate (R10698, EC 2.6.1.104). Catalysed by 3-dehydro-glucose-6-phosphate---glutamate transaminase: FEE42_04990.
(3) Kanosamine 6-phosphate <=> Kanosamine. Kanosamine 6-phosphate + H2O <=> Kanosamine + Orthophosphate (R10547, EC 3.1.3.92). Catalysed by kanosamine-6-phosphate phosphatase: FEE42_04995.

[CMP-Neu5Ac biosynthesis, bacteria, UDP-GlcNAc => CMP-Neu5Ac (module M00922, complete in this genome)]
(1) UDP-N-acetyl-alpha-D-glucosamine <=> N-Acetyl-D-mannosamine. UDP-N-acetyl-alpha-D-glucosamine + H2O <=> N-Acetyl-D-mannosamine + UDP (R00414, EC 3.2.1.183). Catalysed by UDP-N-acetylglucosamine 2-epimerase (hydrolysing): neuC (FEE42_11170).
(2) N-Acetyl-D-mannosamine <=> N-Acetylneuraminate. N-Acetylneuraminate + Orthophosphate <=> N-Acetyl-D-mannosamine + Phosphoenolpyruvate + H2O (R01804, EC 2.5.1.56). Catalysed by N-acetylneuraminate synthase: neuB (FEE42_11160).
(3) N-Acetylneuraminate <=> CMP-N-acetylneuraminate. CTP + N-Acetylneuraminate <=> Diphosphate + CMP-N-acetylneuraminate (R01117, EC 2.7.7.43). Catalysed by N-acylneuraminate cytidylyltransferase: FEE42_11165.

[Cysteine biosynthesis, serine => cysteine (module M00021, complete in this genome)]
(1) L-Serine <=> O-Acetyl-L-serine. L-Serine + Acetyl-CoA <=> O-Acetyl-L-serine + CoA (R00586, EC 2.3.1.30). Catalysed by serine O-acetyltransferase: cysE (FEE42_08550).
(2) O-Acetyl-L-serine + Hydrogen sulfide <=> L-Cysteine. O-Acetyl-L-serine + Hydrogen sulfide <=> L-Cysteine + Acetate (R00897, EC 2.5.1.47). Catalysed by cysteine synthase: cysK (FEE42_06465).

[Phosphate acetyltransferase-acetate kinase pathway, acetyl-CoA => acetate (module M00579, complete in this genome)]
(1) Acetyl-CoA <=> Acetyl phosphate. Acetyl-CoA + Orthophosphate <=> CoA + Acetyl phosphate (R00230, EC 2.3.1.8). Catalysed by phosphate acetyltransferase: FEE42_03430.
(2) Acetyl phosphate <=> Acetate. ATP + Acetate <=> ADP + Acetyl phosphate (R00315, EC 2.7.2.1). Catalysed by acetate kinase: FEE42_03425.

[Proline degradation, proline => glutamate (module M00970, complete in this genome)]
(1) L-Proline <=> (S)-1-Pyrroline-5-carboxylate. L-Proline + Quinone <=> (S)-1-Pyrroline-5-carboxylate + Hydroquinone (R01253, EC 1.5.5.2). Catalysed by RHH-type transcriptional regulator, proline utilization regulon repressor / proline dehydrogenase / delta 1-pyrroline-5-carboxylate dehydrogenase: putA (FEE42_12050).
(2) (S)-1-Pyrroline-5-carboxylate <=> L-Glutamate 5-semialdehyde. L-Glutamate 5-semialdehyde <=> (S)-1-Pyrroline-5-carboxylate + H2O (R03314). Non-enzymatic.
(3) L-Glutamate 5-semialdehyde <=> L-Glutamate. L-Glutamate 5-semialdehyde + NADP+ + H2O <=> L-Glutamate + NADPH + H+ (R13148, EC 1.2.1.88). Catalysed by RHH-type transcriptional regulator, proline utilization regulon repressor / proline dehydrogenase / delta 1-pyrroline-5-carboxylate dehydrogenase: putA.

[Glycolysis (Embden-Meyerhof pathway), glucose => pyruvate (module M00001, partly present)]
(1) alpha-D-Glucose <=> alpha-D-Glucose 6-phosphate. Reaction R01786 or R02189 or R09085. No gene is listed for this step.
(2) alpha-D-Glucose 6-phosphate <=> D-Fructose 6-phosphate. Reaction R13199 (FEE42_00795), as in step 9 of module M00004.
(3) D-Fructose 6-phosphate <=> D-Fructose 1,6-bisphosphate. ATP + D-Fructose 6-phosphate <=> ADP + D-Fructose 1,6-bisphosphate (R00756, EC 2.7.1.11). Catalysed by 6-phosphofructokinase 1: pfkA (FEE42_10830).
(4) D-Fructose 1,6-bisphosphate <=> Glycerone phosphate + D-Glyceraldehyde 3-phosphate. Reaction R01068 (fbaA), as in step 7 of module M00003.
(5) Glycerone phosphate <=> D-Glyceraldehyde 3-phosphate. Reaction R01015 (tpiA), as in step 6 of module M00003.
(6) D-Glyceraldehyde 3-phosphate <=> 3-Phospho-D-glyceroyl phosphate. Reaction R01061 (gap), as in step 5 of module M00003.
(7) 3-Phospho-D-glyceroyl phosphate <=> 3-Phospho-D-glycerate. Reaction R01512 (FEE42_09370), as in step 4 of module M00003.
(8) 3-Phospho-D-glycerate <=> 2-Phospho-D-glycerate. Reaction R01518 (FEE42_06665), as in step 3 of module M00003.
(9) 2-Phospho-D-glycerate <=> Phosphoenolpyruvate. Reaction R00658 (eno), as in step 2 of module M00003.
(10) Phosphoenolpyruvate <=> Pyruvate. ATP + Pyruvate <=> ADP + Phosphoenolpyruvate (R00200, EC 2.7.1.40). Catalysed by pyruvate kinase: pyk (FEE42_00780).

[Lysine biosynthesis, succinyl-DAP pathway, aspartate => lysine (module M00016, partly present)]
(1) L-Aspartate <=> 4-Phospho-L-aspartate. Reaction R00480 (lysC, thrA), as in step 1 of module M00017.
(2) 4-Phospho-L-aspartate <=> L-Aspartate 4-semialdehyde. Reaction R02291 (asd), as in step 2 of module M00017.
(3) L-Aspartate 4-semialdehyde <=> (2S,4S)-4-Hydroxy-2,3,4,5-tetrahydrodipicolinate. L-Aspartate 4-semialdehyde + Pyruvate <=> (2S,4S)-4-Hydroxy-2,3,4,5-tetrahydrodipicolinate + H2O (R10147, EC 4.3.3.7). Catalysed by 4-hydroxy-tetrahydrodipicolinate synthase: dapA (FEE42_05685).
(4) (2S,4S)-4-Hydroxy-2,3,4,5-tetrahydrodipicolinate <=> 2,3,4,5-Tetrahydrodipicolinate. 2,3,4,5-Tetrahydrodipicolinate + NAD+ + H2O <=> (2S,4S)-4-Hydroxy-2,3,4,5-tetrahydrodipicolinate + NADH + H+ (R04198, EC 1.17.1.8). Catalysed by 4-hydroxy-tetrahydrodipicolinate reductase: dapB (FEE42_01345). Alternatively: 2,3,4,5-Tetrahydrodipicolinate + NADP+ + H2O <=> (2S,4S)-4-Hydroxy-2,3,4,5-tetrahydrodipicolinate + NADPH + H+ (R04199, EC 1.17.1.8). Catalysed by 4-hydroxy-tetrahydrodipicolinate reductase: dapB.
(5) 2,3,4,5-Tetrahydrodipicolinate <=> N-Succinyl-2-L-amino-6-oxoheptanedioate. Succinyl-CoA + 2,3,4,5-Tetrahydrodipicolinate + H2O <=> CoA + N-Succinyl-2-L-amino-6-oxoheptanedioate (R04365, EC 2.3.1.117). Catalysed by 2,3,4,5-tetrahydropyridine-2,6-dicarboxylate N-succinyltransferase: dapD (FEE42_02425).
(6) N-Succinyl-2-L-amino-6-oxoheptanedioate <=> N-Succinyl-LL-2,6-diaminoheptanedioate. Reaction R04475. No gene is listed for this step.
(7) N-Succinyl-LL-2,6-diaminoheptanedioate <=> LL-2,6-Diaminoheptanedioate. N-Succinyl-LL-2,6-diaminoheptanedioate + H2O <=> Succinate + LL-2,6-Diaminoheptanedioate (R02734, EC 3.5.1.18). Catalysed by succinyl-diaminopimelate desuccinylase: dapE (FEE42_03310).
(8) LL-2,6-Diaminoheptanedioate <=> meso-2,6-Diaminoheptanedioate (R02735, EC 5.1.1.7). Catalysed by diaminopimelate epimerase: dapF (FEE42_10765).
(9) meso-2,6-Diaminoheptanedioate <=> L-Lysine. meso-2,6-Diaminoheptanedioate <=> L-Lysine + CO2 (R00451, EC 4.1.1.20). Catalysed by diaminopimelate decarboxylase: lysA (FEE42_07310).

[Menaquinone biosynthesis, chorismate (+ polyprenyl-PP) => menaquinol (module M00116, partly present)]
(1) Chorismate <=> Isochorismate (R01717, EC 5.4.4.2). Catalysed by menaquinone-specific isochorismate synthase: FEE42_11125.
(2) Isochorismate <=> 2-Succinyl-5-enolpyruvyl-6-hydroxy-3-cyclohexene-1-carboxylate. Isochorismate + 2-Oxoglutarate <=> 2-Succinyl-5-enolpyruvyl-6-hydroxy-3-cyclohexene-1-carboxylate + CO2 (R08165, EC 2.2.1.9). Catalysed by 2-succinyl-5-enolpyruvyl-6-hydroxy-3-cyclohexene-1-carboxylate synthase: FEE42_11120.
(3) 2-Succinyl-5-enolpyruvyl-6-hydroxy-3-cyclohexene-1-carboxylate <=> (1R,6R)-6-Hydroxy-2-succinylcyclohexa-2,4-diene-1-carboxylate. 2-Succinyl-5-enolpyruvyl-6-hydroxy-3-cyclohexene-1-carboxylate <=> (1R,6R)-6-Hydroxy-2-succinylcyclohexa-2,4-diene-1-carboxylate + Pyruvate (R08166, EC 4.2.99.20). Catalysed by 2-succinyl-6-hydroxy-2,4-cyclohexadiene-1-carboxylate synthase: menH (FEE42_11115).
(4) (1R,6R)-6-Hydroxy-2-succinylcyclohexa-2,4-diene-1-carboxylate <=> 2-Succinylbenzoate. 2-Succinylbenzoate + H2O <=> (1R,6R)-6-Hydroxy-2-succinylcyclohexa-2,4-diene-1-carboxylate (R04031, EC 4.2.1.113). Catalysed by o-succinylbenzoate synthase: menC (FEE42_05925).
(5) 2-Succinylbenzoate <=> 2-Succinylbenzoyl-CoA. ATP + 2-Succinylbenzoate + CoA <=> AMP + Diphosphate + 2-Succinylbenzoyl-CoA (R04030, EC 6.2.1.26). Catalysed by o-succinylbenzoate---CoA ligase: menE (FEE42_12555).
(6) 2-Succinylbenzoyl-CoA <=> 1,4-Dihydroxy-2-naphthoyl-CoA. 2-Succinylbenzoyl-CoA <=> 1,4-Dihydroxy-2-naphthoyl-CoA + H2O (R07263, EC 4.1.3.36). Catalysed by naphthoate synthase: menB (FEE42_05930).
(7) 1,4-Dihydroxy-2-naphthoyl-CoA <=> 1,4-Dihydroxy-2-naphthoate. 1,4-Dihydroxy-2-naphthoyl-CoA + H2O <=> 1,4-Dihydroxy-2-naphthoate + CoA (R07262, EC 3.1.2.28). Catalysed by 1,4-dihydroxy-2-naphthoyl-CoA hydrolase: FEE42_11990.
(8) 1,4-Dihydroxy-2-naphthoate + all-trans-Polyprenyl diphosphate <=> Demethylmenaquinol. all-trans-Polyprenyl diphosphate + 1,4-Dihydroxy-2-naphthoate <=> Demethylmenaquinol + Diphosphate + CO2 (R10757, EC 2.5.1.74). Catalysed by 1,4-dihydroxy-2-naphthoate polyprenyltransferase: FEE42_09740.
(9) Demethylmenaquinol <=> Menaquinol. Reaction R09736. No gene is listed for this step.

[C5 isoprenoid biosynthesis, non-mevalonate pathway (module M00096, partly present)]
(1) D-Glyceraldehyde 3-phosphate + Pyruvate <=> 1-Deoxy-D-xylulose 5-phosphate. Pyruvate + D-Glyceraldehyde 3-phosphate <=> 1-Deoxy-D-xylulose 5-phosphate + CO2 (R05636, EC 2.2.1.7). Catalysed by 1-deoxy-D-xylulose-5-phosphate synthase: FEE42_02030.
(2) 1-Deoxy-D-xylulose 5-phosphate <=> 2-C-Methyl-D-erythritol 4-phosphate. 2-C-Methyl-D-erythritol 4-phosphate + NADP+ <=> 1-Deoxy-D-xylulose 5-phosphate + NADPH + H+ (R05688, EC 1.1.1.267). Catalysed by 1-deoxy-D-xylulose-5-phosphate reductoisomerase: ispC (FEE42_06355).
(3) 2-C-Methyl-D-erythritol 4-phosphate <=> 4-(Cytidine 5'-diphospho)-2-C-methyl-D-erythritol. 2-C-Methyl-D-erythritol 4-phosphate + CTP <=> 4-(Cytidine 5'-diphospho)-2-C-methyl-D-erythritol + Diphosphate (R05633, EC 2.7.7.60). Catalysed by 2-C-methyl-D-erythritol 4-phosphate cytidylyltransferase: ispD (FEE42_08675).
(4) 4-(Cytidine 5'-diphospho)-2-C-methyl-D-erythritol <=> 2-Phospho-4-(cytidine 5'-diphospho)-2-C-methyl-D-erythritol. 4-(Cytidine 5'-diphospho)-2-C-methyl-D-erythritol + ATP <=> 2-Phospho-4-(cytidine 5'-diphospho)-2-C-methyl-D-erythritol + ADP (R05634, EC 2.7.1.148). Catalysed by 4-diphosphocytidyl-2-C-methyl-D-erythritol kinase: ispE (FEE42_00890).
(5) 2-Phospho-4-(cytidine 5'-diphospho)-2-C-methyl-D-erythritol <=> 2-C-Methyl-D-erythritol 2,4-cyclodiphosphate. 2-Phospho-4-(cytidine 5'-diphospho)-2-C-methyl-D-erythritol <=> 2-C-Methyl-D-erythritol 2,4-cyclodiphosphate + CMP (R05637, EC 4.6.1.12). Catalysed by 2-C-methyl-D-erythritol 2,4-cyclodiphosphate synthase: ispF (FEE42_08670).
(6) 2-C-Methyl-D-erythritol 2,4-cyclodiphosphate <=> 1-Hydroxy-2-methyl-2-butenyl 4-diphosphate. 2-C-Methyl-D-erythritol 2,4-cyclodiphosphate + 2 Reduced ferredoxin <=> 1-Hydroxy-2-methyl-2-butenyl 4-diphosphate + H2O + 2 Oxidized ferredoxin (R08689, EC 1.17.7.1). Catalysed by (E)-4-hydroxy-3-methylbut-2-enyl-diphosphate synthase: ispG (FEE42_04000). Alternatively: 1-Hydroxy-2-methyl-2-butenyl 4-diphosphate + H2O + Oxidized flavodoxin <=> 2-C-Methyl-D-erythritol 2,4-cyclodiphosphate + Reduced flavodoxin (R10859, EC 1.17.7.3). Catalysed by (E)-4-hydroxy-3-methylbut-2-enyl-diphosphate synthase: ispG.
(7) 1-Hydroxy-2-methyl-2-butenyl 4-diphosphate <=> Isopentenyl diphosphate. 1-Hydroxy-2-methyl-2-butenyl 4-diphosphate + 2 Reduced ferredoxin + 2 H+ <=> Isopentenyl diphosphate + 2 Oxidized ferredoxin + H2O (R05884, EC 1.17.7.4). Catalysed by 4-hydroxy-3-methylbut-2-en-1-yl diphosphate reductase: ispH (FEE42_10095).
(8) Isopentenyl diphosphate <=> Dimethylallyl diphosphate. Reaction R01123. No gene is listed for this step.

[Formaldehyde assimilation, serine pathway (module M00346, partly present)]
(1) Glycine <=> L-Serine. 5,10-Methylenetetrahydrofolate + Glycine + H2O <=> Tetrahydrofolate + L-Serine (R00945, EC 2.1.2.1). Catalysed by glycine hydroxymethyltransferase: FEE42_10595.
(2) L-Serine <=> Hydroxypyruvate. Reaction R00588. No gene is listed for this step.
(3) Hydroxypyruvate <=> D-Glycerate. D-Glycerate + NAD+ <=> Hydroxypyruvate + NADH + H+ (R01388, EC 1.1.1.29). Catalysed by glycerate dehydrogenase: FEE42_01200.
(4) D-Glycerate <=> 2-Phospho-D-glycerate. D-Glycerate + ATP <=> 2-Phospho-D-glycerate + ADP (R08572, EC 2.7.1.165). Catalysed by glycerate 2-kinase: FEE42_09235.
(5) 2-Phospho-D-glycerate <=> Phosphoenolpyruvate. Reaction R00658 (eno), as in step 2 of module M00003.
(6) Phosphoenolpyruvate <=> Oxaloacetate. Orthophosphate + Oxaloacetate <=> H2O + Phosphoenolpyruvate + CO2 (R00345, EC 4.1.1.31). Catalysed by phosphoenolpyruvate carboxylase: FEE42_02435.
(7) Oxaloacetate <=> (S)-Malate. Reaction R00342 (mdh), as in step 10 of module M00009.
(8) (S)-Malate <=> L-Malyl-CoA. Reaction R01256. No gene is listed for this step.
(9) L-Malyl-CoA <=> Glyoxylate. Reaction R00473. No gene is listed for this step.
(10) Glyoxylate <=> Glycine. Reaction R00588. No gene is listed for this step.

[Glucuronate degradation, glucuronate => pyruvate + glyceraldehyde-3P (module M00061, partly present)]
(1) D-Glucuronate <=> D-Fructuronate (R01482, EC 5.3.1.12). Catalysed by glucuronate isomerase: uxaC (FEE42_11825).
(2) D-Fructuronate <=> D-Mannonate. Reaction R02454. No gene is listed for this step.
(3) D-Mannonate <=> 2-Dehydro-3-deoxy-D-gluconate. D-Mannonate <=> 2-Dehydro-3-deoxy-D-gluconate + H2O (R05606, EC 4.2.1.8). Catalysed by mannonate dehydratase: uxuA (FEE42_11785), uxuA (FEE42_11835).
(4) 2-Dehydro-3-deoxy-D-gluconate <=> 2-Dehydro-3-deoxy-6-phospho-D-gluconate. ATP + 2-Dehydro-3-deoxy-D-gluconate <=> ADP + 2-Dehydro-3-deoxy-6-phospho-D-gluconate (R01541, EC 2.7.1.45). Catalysed by 2-dehydro-3-deoxygluconokinase: FEE42_11815.
(5) 2-Dehydro-3-deoxy-6-phospho-D-gluconate <=> Pyruvate + D-Glyceraldehyde 3-phosphate. 2-Dehydro-3-deoxy-6-phospho-D-gluconate <=> D-Glyceraldehyde 3-phosphate + Pyruvate (R05605, EC 4.1.2.14). Catalysed by 2-dehydro-3-deoxyphosphogluconate aldolase / (4S)-4-hydroxy-2-oxoglutarate aldolase: FEE42_11830.

[Denitrification, nitrate => nitrogen (module M00529, partly present)]
(1) Nitrate <=> Nitrite. Nitrite + Acceptor + H2O <=> Nitrate + Reduced acceptor (R00798, EC 1.7.99.-). Catalysed by nitrate reductase (cytochrome): napA (FEE42_09595); nitrate reductase (cytochrome), electron transfer subunit: FEE42_09580.
Alternative to step 1: Nitrate <=> Nitrite. 2 Ferrocytochrome + Nitrate <=> 2 Ferricytochrome + Nitrite + H2O (R03071, EC 1.9.6.1). Catalysed by nitrate reductase (cytochrome): napA.
(2) Nitrite <=> Nitric oxide. Nitric oxide + H2O + Ferricytochrome c <=> Nitrite + Ferrocytochrome c + H+ (R00783, EC 1.7.2.1). Catalysed by nitrite reductase (NO-forming): nirK (FEE42_12190). Alternatively: Nitric oxide + H2O + Oxidized azurin <=> Nitrite + Reduced azurin + H+ (R00785, EC 1.7.2.1). Catalysed by nitrite reductase (NO-forming): nirK.
(3) Nitric oxide <=> Nitrous oxide. Reaction R00294. No gene is listed for this step.
(4) Nitrous oxide <=> Nitrogen. Reaction R02804. No gene is listed for this step.

[Adenine ribonucleotide degradation, AMP => Urate (module M00958, partly present)]
(1) AMP <=> IMP. Reaction R00181. No gene is listed for this step.
(2) IMP <=> Inosine. IMP + H2O <=> Inosine + Orthophosphate (R01126, EC 3.1.3.5). Catalysed by 5'/3'-nucleotidase: surE (FEE42_07710); 5'-nucleotidase / UDP-sugar diphosphatase: FEE42_11770.
(3) From the substrate of step 1: AMP <=> Adenosine. AMP + H2O <=> Adenosine + Orthophosphate (R00183, EC 3.1.3.5). Catalysed by 5'/3'-nucleotidase: surE; 5'-nucleotidase / UDP-sugar diphosphatase: FEE42_11770.
(4) Adenosine <=> Inosine. Adenosine + H2O <=> Inosine + Ammonia (R01560, EC 3.5.4.4). Catalysed by adenosine deaminase: add (FEE42_02400); purine-nucleoside/S-methyl-5'-thioadenosine phosphorylase / adenosine deaminase: pgeF (FEE42_06250).
(5) Inosine <=> Hypoxanthine. Inosine + Orthophosphate <=> Hypoxanthine + alpha-D-Ribose 1-phosphate (R01863, EC 2.4.2.1). Catalysed by purine-nucleoside phosphorylase: deoD (FEE42_07650); purine-nucleoside/S-methyl-5'-thioadenosine phosphorylase / adenosine deaminase: pgeF.
(6) Hypoxanthine <=> Xanthine. Reaction R01768 or R01769. No gene is listed for this step.
(7) Xanthine <=> Urate. Reaction R02103 or R02107. No gene is listed for this step.

[Phenylalanine biosynthesis, chorismate => phenylpyruvate => phenylalanine (module M00024, partly present)]
(1) Chorismate <=> Prephenate (R01715, EC 5.4.99.5). Catalysed by chorismate mutase / prephenate dehydratase: FEE42_11775; chorismate mutase / prephenate dehydrogenase: tyrA (FEE42_02110).
(2) Prephenate <=> Phenylpyruvate. Prephenate <=> Phenylpyruvate + H2O + CO2 (R01373, EC 4.2.1.51). Catalysed by chorismate mutase / prephenate dehydratase: FEE42_11775.
(3) Phenylpyruvate <=> L-Phenylalanine. L-Phenylalanine + 2-Oxoglutarate <=> Phenylpyruvate + L-Glutamate (R00694, EC 2.6.1.1, 2.6.1.9). Catalysed by aspartate aminotransferase: FEE42_02580; histidinol-phosphate aminotransferase: FEE42_00155, hisC.

[Tyrosine biosynthesis, chorismate => HPP => tyrosine (module M00025, partly present)]
(1) Chorismate <=> Prephenate. Reaction R01715 (FEE42_11775, tyrA), as in step 1 of module M00024.
(2) Prephenate <=> 3-(4-Hydroxyphenyl)pyruvate. Prephenate + NAD+ <=> 3-(4-Hydroxyphenyl)pyruvate + CO2 + NADH + H+ (R01728, EC 1.3.1.12). Catalysed by chorismate mutase / prephenate dehydrogenase: tyrA.
(3) 3-(4-Hydroxyphenyl)pyruvate <=> L-Tyrosine. L-Tyrosine + 2-Oxoglutarate <=> 3-(4-Hydroxyphenyl)pyruvate + L-Glutamate (R00734, EC 2.6.1.1, 2.6.1.9). Catalysed by aspartate aminotransferase: FEE42_02580; histidinol-phosphate aminotransferase: FEE42_00155, hisC.
